Path2Models BMID000000141912: Pyruvate metabolism
Organism: Chlorobaculum parvum (strain NCIB 8327)
40 reactions and 47 genes.
The model assigns no subsystems; reactions are grouped by the KEGG pathway of their KEGG reaction, so a group may be only a fragment of its pathway. Arrows are two-way because the pipeline did not curate directions.

- CoA + acetyl phosphate(2-) <-> acetyl-CoA(4-) + phosphate in the intracellular. acetyl-CoA:phosphate acetyltransferase (EC 2.3.1.8), encoded by Cpar_1011 or MetaCyc_GH95_1042_MONOMER.
- H2O + acetyl-CoA(4-) + 3-methyl-2-oxobutanoate <-> H(+) + CoA + (2S)-2-isopropylmalate(2-) in the intracellular. acetyl-CoA:3-methyl-2-oxobutanoate C-acetyltransferase (thioester-hydrolysing, carboxymethyl-forming) (EC 2.3.3.13, 4.1.3.12), encoded by Cpar_0137 or Cpar_0628 or MetaCyc_GH95_145_MONOMER.
- H2O + 2-oxoglutarate + acetyl-CoA(4-) <-> H(+) + (2R)-homocitrate + CoA in the intracellular. acetyl-CoA:2-oxoglutarate C-acetyltransferase (thioester-hydrolysing, carboxymethyl forming) (EC 2.3.3.14, 4.1.3.21), encoded by Cpar_1614 or MetaCyc_GH95_1657_MONOMER.
- H(+) + AMP + acetyl-CoA(4-) <-> CoA + acetyl AMP in the intracellular. acetyl adenylate:CoA acetyltransferase (EC 6.2.1.1), encoded by Cpar_0538.
- H(+) + acetate + ATP <-> diphosphate(3-) + acetyl AMP in the intracellular. ATP:acetate adenylyltransferase (EC 6.2.1.1), encoded by Cpar_0538.
- pyruvate + ATP + phosphate <-> H(+) + diphosphate(3-) + AMP + phosphoenolpyruvate in the intracellular. ATP:pyruvate,phosphate phosphotransferase (EC 2.7.9.1), encoded by Cpar_0507 or MetaCyc_GH95_522_MONOMER.
- H(+) + oxaloacetate + GTP <-> CO(2) + GDP(2-) + phosphoenolpyruvate in the intracellular. GTP:oxaloacetate carboxy-lyase (adding GTP;phosphoenolpyruvate-forming) (EC 4.1.1.32), encoded by Cpar_0047 or Cpar_0548 or MetaCyc_GH95_48_MONOMER.
- H(+) + CO(2) + phosphoenolpyruvate + IDP <-> ITP(3-) + oxaloacetate in the intracellular. ITP:oxaloacetate carboxy-lyase (adding ITP; phosphoenolpyruvate-forming) (EC 4.1.1.32, 4.1.1.49), encoded by Cpar_0047 or Cpar_0548.
- H(+) + NADH(2-) + oxaloacetate <-> NAD(+) + (S)-malate in the intracellular. (S)-malate:NAD+ oxidoreductase (EC 1.1.1.299, 1.1.1.37, 1.1.1.38), encoded by Cpar_1594 or MetaCyc_GH95_756_MONOMER.
- H2O + fumarate(2-) <-> (S)-malate in the intracellular. (S)-malate hydro-lyase (fumarate-forming) (EC 4.2.1.2), encoded by Cpar_0857 or MetaCyc_GH95_889_MONOMER.
- H(+) + oxaloacetate + NADPH <-> NADP(+) + (S)-malate in the intracellular. (S)-malate:NADP+ oxidoreductase (EC 1.1.1.299, 1.1.1.82), encoded by Cpar_1594 or MetaCyc_GH95_1637_MONOMER.
- NAD(+) + (S)-malate <-> NADH(2-) + CO(2) + pyruvate in the intracellular. (S)-malate:NAD+ oxidoreductase (decarboxylating) (EC 1.1.1.38, 1.1.1.39, 1.1.1.40, 4.1.1.3), encoded by MetaCyc_GH95_1637_MONOMER.
- H(+) + oxaloacetate + phosphate <-> CO(2) + H2O + phosphoenolpyruvate in the intracellular. phosphate:oxaloacetate carboxy-lyase (adding phosphate;phosphoenolpyruvate-forming) (EC 4.1.1.31), encoded by Cpar_0548 or Cpar_0047.
- H(+) + H(+) + pyruvate + Thiamine diphosphate <-> CO(2) + 2-Hydroxyethyl-ThPP in the intracellular. pyruvate:thiamin diphosphate acetaldehydetransferase (decarboxylating) (EC 1.2.4.1, 2.2.1.6, 4.1.1.1), encoded by Cpar_0633 or Cpar_0634 or Cpar_1453 or Cpar_0724.
- H(+) + [Dihydrolipoyllysine-residue acetyltransferase] S-acetyldihydrolipoyllysine + Thiamine diphosphate <-> 2-Hydroxyethyl-ThPP + Enzyme N6-(lipoyl)lysine in the intracellular. R03270 (EC 1.2.4.1), encoded by Cpar_0724.
- H(+) + NADH(2-) + Enzyme N6-(lipoyl)lysine <-> dihydrolipoylprotein + NAD(+) in the intracellular. enzyme N6-(dihydrolipoyl)lysine:NAD+ oxidoreductase (EC 1.8.1.4), encoded by Cpar_0724 or Cpar_1875 or Cpar_1876.
- dihydrolipoylprotein + acetyl-CoA(4-) <-> CoA + [Dihydrolipoyllysine-residue acetyltransferase] S-acetyldihydrolipoyllysine in the intracellular. acetyl-CoA:enzyme N6-(dihydrolipoyl)lysine S-acetyltransferase (EC 2.3.1.12), encoded by Cpar_0724.
- H2O + acetaldehyde + NAD(+) <-> 2 H(+) + NADH(2-) + acetate in the intracellular. Acetaldehyde:NAD+ oxidoreductase (EC 1.17.1.4, 1.2.1.18, 1.2.1.19, 1.2.1.21, 1.2.1.22, 1.2.1.24, 1.2.1.28, 1.2.1.3, 1.2.1.31, 1.2.1.32, 1.2.1.36, 1.2.1.39, 1.2.1.41, 1.2.1.46, 1.2.1.47, 1.2.1.48, 1.2.1.5, 1.2.1.69, 1.2.1.8, 1.5.1.12), encoded by Cpar_0328 or MetaCyc_GH95_342_MONOMER or MetaCyc_GH95_401_MONOMER.
- acetyl phosphate(2-) + ADP <-> acetate + ATP in the intracellular. ATP:acetate phosphotransferase (EC 2.7.2.1, 2.7.2.15), encoded by Cpar_1612 or MetaCyc_GH95_1655_MONOMER.
- H2O + NADP(+) + acetaldehyde <-> 2 H(+) + acetate + NADPH in the intracellular. Acetaldehyde:NADP+ oxidoreductase (EC 1.2.1.3, 1.2.1.4, 1.2.1.5), encoded by Cpar_0328.
- H2O + acetyl phosphate(2-) <-> H(+) + acetate + phosphate in the intracellular. Acetyl phosphate phosphohydrolase (EC 3.6.1.7), encoded by Cpar_0072.
- acetyl phosphate(2-) + phosphate <-> diphosphate(3-) + acetate in the intracellular. diphosphate:acetate phosphotransferase (EC 2.7.2.12), encoded by Cpar_1612.
- CoA + acetate + ATP <-> acetyl-CoA(4-) + ADP + phosphate in the intracellular. Acetate:CoA ligase (ADP-forming) (EC 6.2.1.13), encoded by Cpar_0538 or MetaCyc_GH95_553_MONOMER.
- H(+) + malonyl-CoA(5-) + ADP + phosphate <-> acetyl-CoA(4-) + ATP + bicarbonate in the intracellular. Acetyl-CoA:carbon-dioxide ligase (ADP-forming) (EC 6.4.1.2), encoded by Cpar_0403 or Cpar_1877 or Cpar_1880 or Cpar_1881.
- pyruvate + ATP + bicarbonate <-> H(+) + oxaloacetate + ADP + phosphate in the intracellular. Pyruvate:carbon-dioxide ligase (ADP-forming) (EC 6.4.1.1), encoded by Cpar_0858.
- CO(2) + ADP + phosphoenolpyruvate <-> ATP + oxaloacetate in the intracellular. ATP:oxaloacetate carboxy-lyase (transphosphorylating;phosphoenolpyruvate-forming) (EC 4.1.1.49), encoded by Cpar_0047 or Cpar_0548.
- H(+) + oxaloacetate <-> CO(2) + pyruvate in the intracellular. oxaloacetate carboxy-lyase (pyruvate-forming) (EC 1.1.1.38, 1.1.1.40, 4.1.1.-, 4.1.1.3), encoded by Cpar_0858 or MetaCyc_GH95_890_MONOMER.
- H(+) + CO(2) + reduced ferredoxin + acetyl-CoA(4-) <-> CoA + oxidized ferredoxin + pyruvate in the intracellular. pyruvate:ferredoxin 2-oxidoreductase (CoA-acetylating) (EC 1.2.7.-, 1.2.7.1), encoded by Cpar_0560 or Cpar_0724.
- 2 H(+) + pyruvate + 2 ferrocytochrome c <-> 2 ferricytochrome c + (R)-lactate in the intracellular. (R)-Lactate:ferricytochrome-c 2-oxidoreductase (EC 1.1.2.4), encoded by Cpar_0589.
- H(+) + (R)-lactate + glutathione <-> (R)-S-lactoylglutathionate(1-) + H2O in the intracellular. (R)-S-Lactoylglutathione hydrolase (EC 3.1.2.6), encoded by Cpar_1920.
- H2O + NAD(+) + (R)-lactaldehyde <-> 2 H(+) + NADH(2-) + (R)-lactate in the intracellular. (R)-Lactaldehyde:NAD+ 2-oxidoreductase (EC 1.2.1.21, 1.2.1.23), no gene assigned.
- H(+) + NADH(2-) + pyruvate <-> (R)-lactate + NAD(+) in the intracellular. (R)-Lactate:NAD+ oxidoreductase (EC 1.1.1.28), no gene assigned.
- H(+) + NADH(2-) + acetyl-CoA(4-) <-> CoA + acetaldehyde + NAD(+) in the intracellular. acetaldehyde:NAD+ oxidoreductase (CoA-acetylating) (EC 1.2.1.10), encoded by MetaCyc_GH95_342_MONOMER or MetaCyc_GH95_401_MONOMER.
- H(+) + NADH(2-) + pyruvate <-> (S)-lactate + NAD(+) in the intracellular. (S)-Lactate:NAD+ oxidoreductase (EC 1.1.1.27), encoded by MetaCyc_GH95_1637_MONOMER.
- pyruvate + ATP <-> H(+) + ADP + phosphoenolpyruvate in the intracellular. ATP:pyruvate 2-O-phosphotransferase (EC 2.7.1.40), encoded by Cpar_0236.
- H2O + pyruvate + ATP <-> 2 H(+) + AMP + phosphoenolpyruvate + phosphate in the intracellular. ATP:pyruvate,water phosphotransferase (EC 2.7.9.2), no gene assigned.
- CoA + pyruvate <-> acetyl-CoA(4-) + formate in the intracellular. Acetyl-CoA:formate C-acetyltransferase (EC 1.97.1.4, 2.3.1.54), encoded by Cpar_0724.
- H2O + acetyl-CoA(4-) <-> H(+) + CoA + acetate in the intracellular. Acetyl-CoA hydrolase (EC 3.1.2.1), encoded by MetaCyc_GH95_2113_MONOMER.
- CO(2) + pyruvate + NADPH <-> NADP(+) + (S)-malate in the intracellular. (S)-Malate:NADP+ oxidoreductase(oxaloacetate-decarboxylating) (EC 1.1.1.38, 1.1.1.39, 1.1.1.40, 4.1.1.3), encoded by MetaCyc_GH95_1637_MONOMER.
- succinate(2-) + Ubiquinone <-> Ubiquinol + fumarate(2-) in the intracellular. Succinate:ubiquinone oxidoreductase (EC 1.3.5.1), encoded by Cpar_1917 or Cpar_1918 or Cpar_2025 or Cpar_2026 or Cpar_2027.